One subsystem of BH (cumbof/muODE), a genome-scale metabolic model of an organism or community that the file does not name: 48 reactions and 3 genes.

1. ATP:D-glucose 6-phosphotransferase, EC 2.7.1.1, 2.7.1.2
   D-Glucose + ATP → H+ + ADP + D-glucose-6-phosphate  (cytosol)
   Genes: CP136423_1_658

2. alpha-D-Glucose 1-phosphate 1,6-phosphomutase, EC 5.4.2.2
   Glucose-1-phosphate ⇌ D-glucose-6-phosphate  (cytosol)
   Genes: CP136423_1_784

3. ITP:D-glucose 6-phosphotransferase, EC 2.7.1.1, 2.7.1.2
   D-Glucose + ITP → H+ + D-glucose-6-phosphate + IDP  (cytosol)
   Genes: CP136423_1_658

4. ATP:D-fructose 6-phosphotransferase, EC 2.7.1.1, 2.7.1.2
   ATP + D-Fructose → H+ + ADP + D-fructose-6-phosphate  (cytosol)
   Genes: CP136423_1_658

5. ITP:D-fructose 6-phosphotransferase, EC 2.7.1.1, 2.7.1.2
   ITP + D-Fructose → H+ + IDP + D-fructose-6-phosphate  (cytosol)
   Genes: CP136423_1_658

6. D-Ribose 1,5-phosphomutase, EC 5.4.2.7
   Ribose 1-phosphate ⇌ ribose-5-phosphate  (cytosol)
   Genes: CP136423_1_1019 or CP136423_1_784

7. dATP:D-glucose 6-phosphotransferase, EC 2.7.1.1, 2.7.1.2
   D-Glucose + dATP → H+ + D-glucose-6-phosphate + dADP  (cytosol)
   Genes: CP136423_1_658

8. dATP:D-fructose 6-phosphotransferase, EC 2.7.1.1, 2.7.1.2
   D-Fructose + dATP → H+ + D-fructose-6-phosphate + dADP  (cytosol)
   Genes: CP136423_1_658

9. ATP:D-mannose 6-phosphotransferase, EC 2.7.1.1, 2.7.1.2
   ATP + D-Mannose → H+ + ADP + D-mannose-6-phosphate  (cytosol)
   Genes: CP136423_1_658

10. ITP:D-mannose 6-phosphotransferase, EC 2.7.1.1, 2.7.1.2
   ITP + D-Mannose → H+ + IDP + D-mannose-6-phosphate  (cytosol)
   Genes: CP136423_1_658

11. dATP:D-mannose 6-phosphotransferase, EC 2.7.1.1, 2.7.1.2
   dATP + D-Mannose → H+ + dADP + D-mannose-6-phosphate  (cytosol)
   Genes: CP136423_1_658

12. D-Glucono-1,5-lactone lactonohydrolase, EC 3.1.1.17
   H2O + Gluconolactone → H+ + GLCN  (cytosol)

13. ATP:beta-D-glucose 6-phosphotransferase, EC 2.7.1.1, 2.7.1.2
   beta-D-Glucose + ATP → H+ + ADP + beta-D-Glucose 6-phosphate  (cytosol)
   Genes: CP136423_1_658

14. alpha-D-glucose 1,6-phosphomutase, EC 5.4.2.2
   Glucose-1-phosphate ⇌ beta-D-Glucose 6-phosphate  (cytosol)
   Genes: CP136423_1_784

15. ATP:D-glucosamine 6-phosphotransferase, EC 2.7.1.1, 2.7.1.2
   ATP + GLUM → H+ + ADP + D-Glucosamine phosphate  (cytosol)
   Genes: CP136423_1_658

16. ITP:D-glucosamine 6-phosphotransferase, EC 2.7.1.1, 2.7.1.2
   ITP + GLUM → H+ + IDP + D-Glucosamine phosphate  (cytosol)
   Genes: CP136423_1_658

17. dATP:D-glucosamine 6-phosphotransferase, EC 2.7.1.1, 2.7.1.2
   dATP + GLUM → H+ + D-Glucosamine phosphate + dADP  (cytosol)
   Genes: CP136423_1_658

18. L-Arabinono-1,5-lactone lactonohydrolase, EC 3.1.1.17
   H2O + L-Arabinono-1,5-lactone → H+ + L-Arabinonate  (cytosol)

19. ATP:D-hexose 6-phosphotransferase, EC 2.7.1.1, 2.7.1.2
   ATP + D-Hexose → ADP + D-Hexose 6-phosphate  (cytosol)
   Genes: CP136423_1_658

20. ITP:D-hexose 6-phosphotransferase, EC 2.7.1.1, 2.7.1.2
   ITP + D-Hexose → IDP + D-Hexose 6-phosphate  (cytosol)
   Genes: CP136423_1_658

21. dATP:D-hexose 6-phosphotransferase, EC 2.7.1.1, 2.7.1.2
   dATP + D-Hexose → dADP + D-Hexose 6-phosphate  (cytosol)
   Genes: CP136423_1_658

22. ATP:D-hexose 6-phosphotransferase, EC 2.7.1.1, 2.7.1.2
   ATP + Sorbitol → H+ + ADP + Sorbitol 6-phosphate  (cytosol)
   Genes: CP136423_1_658

23. ITP:D-hexose 6-phosphotransferase, EC 2.7.1.1, 2.7.1.2
   ITP + Sorbitol → H+ + IDP + Sorbitol 6-phosphate  (cytosol)
   Genes: CP136423_1_658

24. dATP:D-hexose 6-phosphotransferase, EC 2.7.1.1, 2.7.1.2
   Sorbitol + dATP → H+ + dADP + Sorbitol 6-phosphate  (cytosol)
   Genes: CP136423_1_658

25. L-Gulono-1,4-lactone lactonohydrolase, EC 3.1.1.17
   H2O + L-Gulonolactone ⇌ H+ + Gulonate  (cytosol)

26. alpha-D-Hexose 1-phosphate 1,6-phosphomutase, EC 5.4.2.2
   alpha-D-Hexose 1-phosphate ⇌ alpha-D-Hexose 6-phosphate  (cytosol)
   Genes: CP136423_1_784

27. epsilon-Caprolactone lactonohydrolase, EC 3.1.1.17
   H2O + 2-Oxepanone → H+ + 6-Hydroxyhexanoate  (cytosol)

28. L-Dehydroascorbate lactonohydrolase, EC 3.1.1.17
   H2O + Dehydroascorbate → 2,3-Dioxo-L-gulonate  (cytosol)

29. gluconolactonase, EC 3.1.1.17
   H2O [cytosol] + Gluconolactone [cytosol] → GLCN [cytosol] + H+ [extracellular space]

30. ITP:D-glucose 6-phosphotransferase, EC 2.7.1.1, 2.7.1.2
   ITP + ALPHA-D-GLUCOSE → H+ + IDP + 6-O-phosphonato-alpha-D-glucopyranose  (cytosol)
   Genes: CP136423_1_658

31. ITP:D-glucose 6-phosphotransferase, EC 2.7.1.1, 2.7.1.2
   beta-D-Glucose + ITP → H+ + IDP + beta-D-Glucose 6-phosphate  (cytosol)
   Genes: CP136423_1_658

32. ATP:D-fructose 6-phosphotransferase, EC 2.7.1.1, 2.7.1.2
   ATP + D-Fructose → H+ + ADP + 6-O-phosphonato-beta-D-fructofuranose  (cytosol)
   Genes: CP136423_1_658

33. ITP:D-fructose 6-phosphotransferase, EC 2.7.1.1, 2.7.1.2
   ITP + D-Fructose → H+ + IDP + 6-O-phosphonato-beta-D-fructofuranose  (cytosol)
   Genes: CP136423_1_658

34. D-Ribose 1,5-phosphomutase, EC 5.4.2.7
   Ribose 1-phosphate ⇌ alpha-D-Ribose 5-phosphate  (cytosol)
   Genes: CP136423_1_1019 or CP136423_1_784

35. dATP:D-glucose 6-phosphotransferase, EC 2.7.1.1, 2.7.1.2
   dATP + ALPHA-D-GLUCOSE → H+ + dADP + 6-O-phosphonato-alpha-D-glucopyranose  (cytosol)
   Genes: CP136423_1_658

36. dATP:D-glucose 6-phosphotransferase, EC 2.7.1.1, 2.7.1.2
   beta-D-Glucose + dATP → H+ + dADP + beta-D-Glucose 6-phosphate  (cytosol)
   Genes: CP136423_1_658

37. dATP:D-fructose 6-phosphotransferase, EC 2.7.1.1, 2.7.1.2
   D-Fructose + dATP → H+ + dADP + 6-O-phosphonato-beta-D-fructofuranose  (cytosol)
   Genes: CP136423_1_658

38. ATP:D-mannose 6-phosphotransferase, EC 2.7.1.1, 2.7.1.2
   ATP + ALPHA-D-MANNOSE → H+ + ADP + D-mannose-6-phosphate  (cytosol)
   Genes: CP136423_1_658

39. ATP:D-mannose 6-phosphotransferase, EC 2.7.1.1, 2.7.1.2
   ATP + beta-D-Mannose → H+ + ADP + D-mannose-6-phosphate  (cytosol)
   Genes: CP136423_1_658

40. ITP:D-mannose 6-phosphotransferase, EC 2.7.1.1, 2.7.1.2
   ITP + ALPHA-D-MANNOSE → H+ + IDP + D-mannose-6-phosphate  (cytosol)
   Genes: CP136423_1_658

41. ITP:D-mannose 6-phosphotransferase, EC 2.7.1.1, 2.7.1.2
   ITP + beta-D-Mannose → H+ + IDP + D-mannose-6-phosphate  (cytosol)
   Genes: CP136423_1_658

42. dATP:D-mannose 6-phosphotransferase, EC 2.7.1.1, 2.7.1.2
   dATP + ALPHA-D-MANNOSE → H+ + dADP + D-mannose-6-phosphate  (cytosol)
   Genes: CP136423_1_658

43. dATP:D-mannose 6-phosphotransferase, EC 2.7.1.1, 2.7.1.2
   dATP + beta-D-Mannose → H+ + dADP + D-mannose-6-phosphate  (cytosol)
   Genes: CP136423_1_658

44. ATP:alpha-D-glucose 6-phosphotransferase, EC 2.7.1.1, 2.7.1.2
   ATP + ALPHA-D-GLUCOSE → H+ + ADP + 6-O-phosphonato-alpha-D-glucopyranose  (cytosol)
   Genes: CP136423_1_658

45. ATP:D-glucosamine 6-phosphotransferase, EC 2.7.1.1, 2.7.1.2
   ATP + beta-D-Glucosamine → H+ + ADP + D-Glucosamine phosphate  (cytosol)
   Genes: CP136423_1_658

46. ITP:D-glucosamine 6-phosphotransferase, EC 2.7.1.1, 2.7.1.2
   ITP + beta-D-Glucosamine → H+ + IDP + D-Glucosamine phosphate  (cytosol)
   Genes: CP136423_1_658

47. dATP:D-glucosamine 6-phosphotransferase, EC 2.7.1.1, 2.7.1.2
   dATP + beta-D-Glucosamine → H+ + D-Glucosamine phosphate + dADP  (cytosol)
   Genes: CP136423_1_658

48. ATP:D-fructose 6-phosphotransferase, EC 2.7.1.1, 2.7.1.2
   ATP + FRUCTOSE → H+ + ADP + 6-O-phosphonato-beta-D-fructofuranose  (cytosol)
   Genes: CP136423_1_658

Genes: CP136423_1_658, CP136423_1_784, CP136423_1_1019

Subsystem: glucose and glucose-1-phosphate degradation